Taurine and hypotaurine metabolism in an organism or community that the file does not name
Subsystem of HOT1A3_annotate_genome_nogap_model_SEED_model (wosnat/HOT1A3-model), a genome-scale metabolic model of an organism or community that the file does not name. It holds 4 reactions and 4 genes.
The model file names no subsystems; reactions are grouped by the subsystem or pathway that their identifiers have in BiGG, VMH, KEGG or MetaCyc, so a group may be only a fragment of its pathway.

- Phosphate + Acetyl-CoA => CoA + Acetylphosphate in the cytosol_0. acetyl CoA phosphate acetyltransferase (EC 2.3.1.8), encoded by ACZ81_RS07135.
- ADP + Acetylphosphate => ATP + Acetate in the cytosol_0. ATP:acetate phosphotransferase (EC 2.7.2.1, 2.7.2.15), encoded by ACZ81_RS07130.
- Phosphate + Sulfoacetaldehyde <=> Sulfite + Acetylphosphate in the cytosol_0. acetyl phosphate sulfite S acetyltransferase acyl phosphate hydrolysing 2 oxoethyl forming (EC 2.3.3.15), encoded by ACZ81_RS15295.
- L-Arginine + Taurine <=> Ornithine + Taurocyamine in the cytosol_0. L-arginine:taurine amidinotransferase (EC 2.1.4.1), encoded by ACZ81_RS15040.